Model Exported from COBRA Toolbox (emilpaulitz/PCM): Water-water cycle (part 34 of 35)
Organism: an organism or community that the file does not name
859 reactions and 61 genes.

reaction | equation | compartment | EC | gene rule | PMID
photosystem II | 2 H2O, water [chloroplast] + 4 H+, proton [chloroplast] + 4 Photon [chloroplast] + 2 Plastoquinone-9 [chloroplast] + 0.00585607 prot_G00178 [chloroplast] + 0.00847227 prot_G00239 [chloroplast] + 0.0043989 prot_G00309 [chloroplast] + 0.00851752 prot_G00338 [chloroplast] + 0.00354605 prot_G00453 [chloroplast] + 0.00411388 prot_G00557 [chloroplast] + 0.0105954 prot_G00719 [chloroplast] + 0.00334461 prot_G00950 [chloroplast] + 0.00747528 prot_G00967 [chloroplast] + 0.0230915 prot_G01582 [chloroplast] + 0.0118793 prot_G01598 [chloroplast] + 0.0033811 prot_G01668 [chloroplast] + 0.0170967 prot_G01689 [chloroplast] + 0.0144323 prot_P56761 [chloroplast] + 0.00342562 prot_P56779 [chloroplast] + 0.00150243 prot_P56781 [chloroplast] + 0.0025454 prot_P56782 [chloroplast] + 0.00239724 prot_P56790 [chloroplast] + 0.00163125 prot_P60129 [chloroplast] + 0.00139477 prot_P61839 [chloroplast] + 0.00161446 prot_P62095 [chloroplast] + 0.00152104 prot_P62100 [chloroplast] + 0.00138054 prot_P62109 [chloroplast] + 0.00172321 prot_P62113 [chloroplast] → O2, oxygen [chloroplast] + 4 H+, proton [thylakoidLumen] + 2 Plastoquinol-9 [chloroplast] | several | 1.10.3.9 | ATZin9_CG10140 and ATZin9_CG10320 and ATZin9_CG10330 and ATZin9_CG10440 and AtCg00070 and AtCg00080 and AtCg00220 and AtCg00270 and AtCg00300 and AtCg00550 and AtCg00560 and AtCg00570 and AtCg00580 and AtCg00690 and AtCg00700 and ATZin9_1G15510 and ATZin9_1G42340 and ATZin9_1G59980 and ATZin9_1G70640 and ATZin9_2G15290 and ATZin9_2G30920 and ATZin9_3G30300 and ATZin9_3G46220 and ATZin9_4G14790 | -
photosystem II | 2 H2O, water [chloroplast] + 4 H+, proton [chloroplast] + 4 Photon [chloroplast] + 2 Plastoquinone-9 [chloroplast] + 0.00585607 prot_G00178 [chloroplast] + 0.00847227 prot_G00239 [chloroplast] + 0.0043989 prot_G00309 [chloroplast] + 0.00851752 prot_G00338 [chloroplast] + 0.00354605 prot_G00453 [chloroplast] + 0.00411388 prot_G00557 [chloroplast] + 0.0105954 prot_G00719 [chloroplast] + 0.00334461 prot_G00950 [chloroplast] + 0.00747528 prot_G00967 [chloroplast] + 0.0170967 prot_G01575 [chloroplast] + 0.0118793 prot_G01598 [chloroplast] + 0.0033811 prot_G01668 [chloroplast] + 0.0254697 prot_G01688 [chloroplast] + 0.0144323 prot_P56761 [chloroplast] + 0.00342562 prot_P56779 [chloroplast] + 0.00150243 prot_P56781 [chloroplast] + 0.0025454 prot_P56782 [chloroplast] + 0.00239724 prot_P56790 [chloroplast] + 0.00163125 prot_P60129 [chloroplast] + 0.00139477 prot_P61839 [chloroplast] + 0.00161446 prot_P62095 [chloroplast] + 0.00152104 prot_P62100 [chloroplast] + 0.00138054 prot_P62109 [chloroplast] + 0.00172321 prot_P62113 [chloroplast] → O2, oxygen [chloroplast] + 4 H+, proton [thylakoidLumen] + 2 Plastoquinol-9 [chloroplast] | several | 1.10.3.9 | ATZin9_CG10140 and ATZin9_CG10200 and ATZin9_CG10330 and ATZin9_CG10540 and AtCg00070 and AtCg00080 and AtCg00220 and AtCg00270 and AtCg00300 and AtCg00550 and AtCg00560 and AtCg00570 and AtCg00580 and AtCg00690 and AtCg00700 and ATZin9_1G15510 and ATZin9_1G42340 and ATZin9_1G59980 and ATZin9_1G70640 and ATZin9_2G15290 and ATZin9_2G30920 and ATZin9_3G30300 and ATZin9_3G46220 and ATZin9_4G14790 | -
photosystem II | 2 H2O, water [chloroplast] + 4 H+, proton [chloroplast] + 4 Photon [chloroplast] + 2 Plastoquinone-9 [chloroplast] + 0.00585607 prot_G00178 [chloroplast] + 0.00847227 prot_G00239 [chloroplast] + 0.0043989 prot_G00309 [chloroplast] + 0.00851752 prot_G00338 [chloroplast] + 0.00354605 prot_G00453 [chloroplast] + 0.00411388 prot_G00557 [chloroplast] + 0.0105954 prot_G00719 [chloroplast] + 0.00334461 prot_G00950 [chloroplast] + 0.00747528 prot_G00967 [chloroplast] + 0.0118793 prot_G01598 [chloroplast] + 0.0033811 prot_G01680 [chloroplast] + 0.0254697 prot_G01688 [chloroplast] + 0.0170967 prot_G01689 [chloroplast] + 0.0144323 prot_P56761 [chloroplast] + 0.00342562 prot_P56779 [chloroplast] + 0.00150243 prot_P56781 [chloroplast] + 0.0025454 prot_P56782 [chloroplast] + 0.00239724 prot_P56790 [chloroplast] + 0.00163125 prot_P60129 [chloroplast] + 0.00139477 prot_P61839 [chloroplast] + 0.00161446 prot_P62095 [chloroplast] + 0.00152104 prot_P62100 [chloroplast] + 0.00138054 prot_P62109 [chloroplast] + 0.00172321 prot_P62113 [chloroplast] → O2, oxygen [chloroplast] + 4 H+, proton [thylakoidLumen] + 2 Plastoquinol-9 [chloroplast] | several | 1.10.3.9 | ATZin9_CG10140 and ATZin9_CG10200 and ATZin9_CG10320 and ATZin9_CG10550 and AtCg00070 and AtCg00080 and AtCg00220 and AtCg00270 and AtCg00300 and AtCg00550 and AtCg00560 and AtCg00570 and AtCg00580 and AtCg00690 and AtCg00700 and ATZin9_1G15510 and ATZin9_1G42340 and ATZin9_1G59980 and ATZin9_1G70640 and ATZin9_2G15290 and ATZin9_2G30920 and ATZin9_3G30300 and ATZin9_3G46220 and ATZin9_4G14790 | -
photosystem II | 2 H2O, water [chloroplast] + 4 H+, proton [chloroplast] + 4 Photon [chloroplast] + 2 Plastoquinone-9 [chloroplast] + 0.00585607 prot_G00178 [chloroplast] + 0.00847227 prot_G00239 [chloroplast] + 0.0043989 prot_G00309 [chloroplast] + 0.00851752 prot_G00338 [chloroplast] + 0.00354605 prot_G00453 [chloroplast] + 0.00411388 prot_G00557 [chloroplast] + 0.0105954 prot_G00719 [chloroplast] + 0.00334461 prot_G00950 [chloroplast] + 0.00747528 prot_G00967 [chloroplast] + 0.0230915 prot_G01582 [chloroplast] + 0.0118793 prot_G01653 [chloroplast] + 0.0033811 prot_G01668 [chloroplast] + 0.0170967 prot_G01689 [chloroplast] + 0.0144323 prot_P56761 [chloroplast] + 0.00342562 prot_P56779 [chloroplast] + 0.00150243 prot_P56781 [chloroplast] + 0.0025454 prot_P56782 [chloroplast] + 0.00239724 prot_P56790 [chloroplast] + 0.00163125 prot_P60129 [chloroplast] + 0.00139477 prot_P61839 [chloroplast] + 0.00161446 prot_P62095 [chloroplast] + 0.00152104 prot_P62100 [chloroplast] + 0.00138054 prot_P62109 [chloroplast] + 0.00172321 prot_P62113 [chloroplast] → O2, oxygen [chloroplast] + 4 H+, proton [thylakoidLumen] + 2 Plastoquinol-9 [chloroplast] | several | 1.10.3.9 | ATZin9_CG10040 and ATZin9_CG10320 and ATZin9_CG10330 and ATZin9_CG10440 and AtCg00070 and AtCg00080 and AtCg00220 and AtCg00270 and AtCg00300 and AtCg00550 and AtCg00560 and AtCg00570 and AtCg00580 and AtCg00690 and AtCg00700 and ATZin9_1G15510 and ATZin9_1G42340 and ATZin9_1G59980 and ATZin9_1G70640 and ATZin9_2G15290 and ATZin9_2G30920 and ATZin9_3G30300 and ATZin9_3G46220 and ATZin9_4G14790 | -
photosystem II | 2 H2O, water [chloroplast] + 4 H+, proton [chloroplast] + 4 Photon [chloroplast] + 2 Plastoquinone-9 [chloroplast] + 0.00585607 prot_G00178 [chloroplast] + 0.00847227 prot_G00239 [chloroplast] + 0.0043989 prot_G00309 [chloroplast] + 0.00851752 prot_G00338 [chloroplast] + 0.00354605 prot_G00453 [chloroplast] + 0.00411388 prot_G00557 [chloroplast] + 0.0105954 prot_G00719 [chloroplast] + 0.00334461 prot_G00950 [chloroplast] + 0.00747528 prot_G00967 [chloroplast] + 0.0170967 prot_G01575 [chloroplast] + 0.0118793 prot_G01653 [chloroplast] + 0.0033811 prot_G01668 [chloroplast] + 0.0254697 prot_G01688 [chloroplast] + 0.0144323 prot_P56761 [chloroplast] + 0.00342562 prot_P56779 [chloroplast] + 0.00150243 prot_P56781 [chloroplast] + 0.0025454 prot_P56782 [chloroplast] + 0.00239724 prot_P56790 [chloroplast] + 0.00163125 prot_P60129 [chloroplast] + 0.00139477 prot_P61839 [chloroplast] + 0.00161446 prot_P62095 [chloroplast] + 0.00152104 prot_P62100 [chloroplast] + 0.00138054 prot_P62109 [chloroplast] + 0.00172321 prot_P62113 [chloroplast] → O2, oxygen [chloroplast] + 4 H+, proton [thylakoidLumen] + 2 Plastoquinol-9 [chloroplast] | several | 1.10.3.9 | ATZin9_CG10040 and ATZin9_CG10200 and ATZin9_CG10330 and ATZin9_CG10540 and AtCg00070 and AtCg00080 and AtCg00220 and AtCg00270 and AtCg00300 and AtCg00550 and AtCg00560 and AtCg00570 and AtCg00580 and AtCg00690 and AtCg00700 and ATZin9_1G15510 and ATZin9_1G42340 and ATZin9_1G59980 and ATZin9_1G70640 and ATZin9_2G15290 and ATZin9_2G30920 and ATZin9_3G30300 and ATZin9_3G46220 and ATZin9_4G14790 | -
photosystem II | 2 H2O, water [chloroplast] + 4 H+, proton [chloroplast] + 4 Photon [chloroplast] + 2 Plastoquinone-9 [chloroplast] + 0.00585607 prot_G00178 [chloroplast] + 0.00847227 prot_G00239 [chloroplast] + 0.0043989 prot_G00309 [chloroplast] + 0.00851752 prot_G00338 [chloroplast] + 0.00354605 prot_G00453 [chloroplast] + 0.00411388 prot_G00557 [chloroplast] + 0.0105954 prot_G00719 [chloroplast] + 0.00334461 prot_G00950 [chloroplast] + 0.00747528 prot_G00967 [chloroplast] + 0.0118793 prot_G01653 [chloroplast] + 0.0033811 prot_G01680 [chloroplast] + 0.0254697 prot_G01688 [chloroplast] + 0.0170967 prot_G01689 [chloroplast] + 0.0144323 prot_P56761 [chloroplast] + 0.00342562 prot_P56779 [chloroplast] + 0.00150243 prot_P56781 [chloroplast] + 0.0025454 prot_P56782 [chloroplast] + 0.00239724 prot_P56790 [chloroplast] + 0.00163125 prot_P60129 [chloroplast] + 0.00139477 prot_P61839 [chloroplast] + 0.00161446 prot_P62095 [chloroplast] + 0.00152104 prot_P62100 [chloroplast] + 0.00138054 prot_P62109 [chloroplast] + 0.00172321 prot_P62113 [chloroplast] → O2, oxygen [chloroplast] + 4 H+, proton [thylakoidLumen] + 2 Plastoquinol-9 [chloroplast] | several | 1.10.3.9 | ATZin9_CG10040 and ATZin9_CG10200 and ATZin9_CG10320 and ATZin9_CG10550 and AtCg00070 and AtCg00080 and AtCg00220 and AtCg00270 and AtCg00300 and AtCg00550 and AtCg00560 and AtCg00570 and AtCg00580 and AtCg00690 and AtCg00700 and ATZin9_1G15510 and ATZin9_1G42340 and ATZin9_1G59980 and ATZin9_1G70640 and ATZin9_2G15290 and ATZin9_2G30920 and ATZin9_3G30300 and ATZin9_3G46220 and ATZin9_4G14790 | -
photosystem II | 2 H2O, water [chloroplast] + 4 H+, proton [chloroplast] + 4 Photon [chloroplast] + 2 Plastoquinone-9 [chloroplast] + 0.00585607 prot_G00178 [chloroplast] + 0.00847227 prot_G00239 [chloroplast] + 0.0043989 prot_G00309 [chloroplast] + 0.00851752 prot_G00338 [chloroplast] + 0.00354605 prot_G00453 [chloroplast] + 0.00411388 prot_G00557 [chloroplast] + 0.0105954 prot_G00719 [chloroplast] + 0.00334461 prot_G00950 [chloroplast] + 0.00747528 prot_G00967 [chloroplast] + 0.0118793 prot_G01598 [chloroplast] + 0.0033811 prot_G01668 [chloroplast] + 0.0254697 prot_G01688 [chloroplast] + 0.0170967 prot_G01689 [chloroplast] + 0.0144323 prot_P56761 [chloroplast] + 0.00342562 prot_P56779 [chloroplast] + 0.00150243 prot_P56781 [chloroplast] + 0.0025454 prot_P56782 [chloroplast] + 0.00239724 prot_P56790 [chloroplast] + 0.00163125 prot_P60129 [chloroplast] + 0.00139477 prot_P61839 [chloroplast] + 0.00161446 prot_P62095 [chloroplast] + 0.00152104 prot_P62100 [chloroplast] + 0.00138054 prot_P62109 [chloroplast] + 0.00172321 prot_P62113 [chloroplast] → O2, oxygen [chloroplast] + 4 H+, proton [thylakoidLumen] + 2 Plastoquinol-9 [chloroplast] | several | 1.10.3.9 | ATZin9_CG10140 and ATZin9_CG10200 and ATZin9_CG10320 and ATZin9_CG10330 and AtCg00070 and AtCg00080 and AtCg00220 and AtCg00270 and AtCg00300 and AtCg00550 and AtCg00560 and AtCg00570 and AtCg00580 and AtCg00690 and AtCg00700 and ATZin9_1G15510 and ATZin9_1G42340 and ATZin9_1G59980 and ATZin9_1G70640 and ATZin9_2G15290 and ATZin9_2G30920 and ATZin9_3G30300 and ATZin9_3G46220 and ATZin9_4G14790 | -
photosystem II | 2 H2O, water [chloroplast] + 4 H+, proton [chloroplast] + 4 Photon [chloroplast] + 2 Plastoquinone-9 [chloroplast] + 0.00585607 prot_G00178 [chloroplast] + 0.00847227 prot_G00239 [chloroplast] + 0.0043989 prot_G00309 [chloroplast] + 0.00851752 prot_G00338 [chloroplast] + 0.00354605 prot_G00453 [chloroplast] + 0.00411388 prot_G00557 [chloroplast] + 0.0105954 prot_G00719 [chloroplast] + 0.00334461 prot_G00950 [chloroplast] + 0.00747528 prot_G00967 [chloroplast] + 0.0118793 prot_G01653 [chloroplast] + 0.0033811 prot_G01668 [chloroplast] + 0.0254697 prot_G01688 [chloroplast] + 0.0170967 prot_G01689 [chloroplast] + 0.0144323 prot_P56761 [chloroplast] + 0.00342562 prot_P56779 [chloroplast] + 0.00150243 prot_P56781 [chloroplast] + 0.0025454 prot_P56782 [chloroplast] + 0.00239724 prot_P56790 [chloroplast] + 0.00163125 prot_P60129 [chloroplast] + 0.00139477 prot_P61839 [chloroplast] + 0.00161446 prot_P62095 [chloroplast] + 0.00152104 prot_P62100 [chloroplast] + 0.00138054 prot_P62109 [chloroplast] + 0.00172321 prot_P62113 [chloroplast] → O2, oxygen [chloroplast] + 4 H+, proton [thylakoidLumen] + 2 Plastoquinol-9 [chloroplast] | several | 1.10.3.9 | ATZin9_CG10040 and ATZin9_CG10200 and ATZin9_CG10320 and ATZin9_CG10330 and AtCg00070 and AtCg00080 and AtCg00220 and AtCg00270 and AtCg00300 and AtCg00550 and AtCg00560 and AtCg00570 and AtCg00580 and AtCg00690 and AtCg00700 and ATZin9_1G15510 and ATZin9_1G42340 and ATZin9_1G59980 and ATZin9_1G70640 and ATZin9_2G15290 and ATZin9_2G30920 and ATZin9_3G30300 and ATZin9_3G46220 and ATZin9_4G14790 | -
photosystem II | 2 H2O, water [chloroplast] + 4 H+, proton [chloroplast] + 4 Photon [chloroplast] + 2 Plastoquinone-9 [chloroplast] + 0.00585607 prot_G00178 [chloroplast] + 0.00847227 prot_G00239 [chloroplast] + 0.0043989 prot_G00309 [chloroplast] + 0.00851752 prot_G00338 [chloroplast] + 0.00354605 prot_G00453 [chloroplast] + 0.00411388 prot_G00557 [chloroplast] + 0.00334461 prot_G00950 [chloroplast] + 0.00721216 prot_G01160 [chloroplast] + 0.0106338 prot_G01351 [chloroplast] + 0.0230915 prot_G01582 [chloroplast] + 0.0118793 prot_G01639 [chloroplast] + 0.0033811 prot_G01681 [chloroplast] + 0.0170967 prot_G01684 [chloroplast] + 0.0144323 prot_P56761 [chloroplast] + 0.00342562 prot_P56779 [chloroplast] + 0.00150243 prot_P56781 [chloroplast] + 0.0025454 prot_P56782 [chloroplast] + 0.00239724 prot_P56790 [chloroplast] + 0.00163125 prot_P60129 [chloroplast] + 0.00139477 prot_P61839 [chloroplast] + 0.00161446 prot_P62095 [chloroplast] + 0.00152104 prot_P62100 [chloroplast] + 0.00138054 prot_P62109 [chloroplast] + 0.00172321 prot_P62113 [chloroplast] → O2, oxygen [chloroplast] + 4 H+, proton [thylakoidLumen] + 2 Plastoquinol-9 [chloroplast] | several | 1.10.3.9 | ATZin9_CG10440 and ATZin9_CG10790 and ATZin9_CG10940 and ATZin9_CG11200 and AtCg00070 and AtCg00080 and AtCg00220 and AtCg00270 and AtCg00300 and AtCg00550 and AtCg00560 and AtCg00570 and AtCg00580 and AtCg00690 and AtCg00700 and ATZin9_1G15510 and ATZin9_1G42340 and ATZin9_1G59980 and ATZin9_1G70640 and ATZin9_2G15290 and ATZin9_2G30920 and ATZin9_3G30300 and ATZin9_4G28790 and ATZin9_5G64690 | -
photosystem II | 2 H2O, water [chloroplast] + 4 H+, proton [chloroplast] + 4 Photon [chloroplast] + 2 Plastoquinone-9 [chloroplast] + 0.00585607 prot_G00178 [chloroplast] + 0.00847227 prot_G00239 [chloroplast] + 0.0043989 prot_G00309 [chloroplast] + 0.00851752 prot_G00338 [chloroplast] + 0.00354605 prot_G00453 [chloroplast] + 0.00411388 prot_G00557 [chloroplast] + 0.00334461 prot_G00950 [chloroplast] + 0.00721216 prot_G01160 [chloroplast] + 0.0106338 prot_G01351 [chloroplast] + 0.0118793 prot_G01629 [chloroplast] + 0.0170967 prot_G01663 [chloroplast] + 0.0033811 prot_G01668 [chloroplast] + 0.0254697 prot_G01688 [chloroplast] + 0.0144323 prot_P56761 [chloroplast] + 0.00342562 prot_P56779 [chloroplast] + 0.00150243 prot_P56781 [chloroplast] + 0.0025454 prot_P56782 [chloroplast] + 0.00239724 prot_P56790 [chloroplast] + 0.00163125 prot_P60129 [chloroplast] + 0.00139477 prot_P61839 [chloroplast] + 0.00161446 prot_P62095 [chloroplast] + 0.00152104 prot_P62100 [chloroplast] + 0.00138054 prot_P62109 [chloroplast] + 0.00172321 prot_P62113 [chloroplast] → O2, oxygen [chloroplast] + 4 H+, proton [thylakoidLumen] + 2 Plastoquinol-9 [chloroplast] | several | 1.10.3.9 | ATZin9_CG10200 and ATZin9_CG10330 and ATZin9_CG10860 and ATZin9_CG11140 and AtCg00070 and AtCg00080 and AtCg00220 and AtCg00270 and AtCg00300 and AtCg00550 and AtCg00560 and AtCg00570 and AtCg00580 and AtCg00690 and AtCg00700 and ATZin9_1G15510 and ATZin9_1G42340 and ATZin9_1G59980 and ATZin9_1G70640 and ATZin9_2G15290 and ATZin9_2G30920 and ATZin9_3G30300 and ATZin9_4G28790 and ATZin9_5G64690 | -
photosystem II | 2 H2O, water [chloroplast] + 4 H+, proton [chloroplast] + 4 Photon [chloroplast] + 2 Plastoquinone-9 [chloroplast] + 0.00585607 prot_G00178 [chloroplast] + 0.00847227 prot_G00239 [chloroplast] + 0.0043989 prot_G00309 [chloroplast] + 0.00851752 prot_G00338 [chloroplast] + 0.00354605 prot_G00453 [chloroplast] + 0.00411388 prot_G00557 [chloroplast] + 0.00334461 prot_G00950 [chloroplast] + 0.00721216 prot_G01160 [chloroplast] + 0.0106338 prot_G01351 [chloroplast] + 0.0230915 prot_G01582 [chloroplast] + 0.0118793 prot_G01639 [chloroplast] + 0.0170967 prot_G01652 [chloroplast] + 0.0033811 prot_G01681 [chloroplast] + 0.0144323 prot_P56761 [chloroplast] + 0.00342562 prot_P56779 [chloroplast] + 0.00150243 prot_P56781 [chloroplast] + 0.0025454 prot_P56782 [chloroplast] + 0.00239724 prot_P56790 [chloroplast] + 0.00163125 prot_P60129 [chloroplast] + 0.00139477 prot_P61839 [chloroplast] + 0.00161446 prot_P62095 [chloroplast] + 0.00152104 prot_P62100 [chloroplast] + 0.00138054 prot_P62109 [chloroplast] + 0.00172321 prot_P62113 [chloroplast] → O2, oxygen [chloroplast] + 4 H+, proton [thylakoidLumen] + 2 Plastoquinol-9 [chloroplast] | several | 1.10.3.9 | ATZin9_CG10440 and ATZin9_CG10930 and ATZin9_CG10940 and ATZin9_CG11200 and AtCg00070 and AtCg00080 and AtCg00220 and AtCg00270 and AtCg00300 and AtCg00550 and AtCg00560 and AtCg00570 and AtCg00580 and AtCg00690 and AtCg00700 and ATZin9_1G15510 and ATZin9_1G42340 and ATZin9_1G59980 and ATZin9_1G70640 and ATZin9_2G15290 and ATZin9_2G30920 and ATZin9_3G30300 and ATZin9_4G28790 and ATZin9_5G64690 | -
photosystem II | 2 H2O, water [chloroplast] + 4 H+, proton [chloroplast] + 4 Photon [chloroplast] + 2 Plastoquinone-9 [chloroplast] + 0.00585607 prot_G00178 [chloroplast] + 0.00847227 prot_G00239 [chloroplast] + 0.0043989 prot_G00309 [chloroplast] + 0.00851752 prot_G00338 [chloroplast] + 0.00354605 prot_G00453 [chloroplast] + 0.00411388 prot_G00557 [chloroplast] + 0.00334461 prot_G00950 [chloroplast] + 0.00721216 prot_G01160 [chloroplast] + 0.0106338 prot_G01351 [chloroplast] + 0.0033811 prot_G01628 [chloroplast] + 0.0118793 prot_G01629 [chloroplast] + 0.0254697 prot_G01688 [chloroplast] + 0.0170967 prot_G01689 [chloroplast] + 0.0144323 prot_P56761 [chloroplast] + 0.00342562 prot_P56779 [chloroplast] + 0.00150243 prot_P56781 [chloroplast] + 0.0025454 prot_P56782 [chloroplast] + 0.00239724 prot_P56790 [chloroplast] + 0.00163125 prot_P60129 [chloroplast] + 0.00139477 prot_P61839 [chloroplast] + 0.00161446 prot_P62095 [chloroplast] + 0.00152104 prot_P62100 [chloroplast] + 0.00138054 prot_P62109 [chloroplast] + 0.00172321 prot_P62113 [chloroplast] → O2, oxygen [chloroplast] + 4 H+, proton [thylakoidLumen] + 2 Plastoquinol-9 [chloroplast] | several | 1.10.3.9 | ATZin9_CG10200 and ATZin9_CG10320 and ATZin9_CG10870 and ATZin9_CG11140 and AtCg00070 and AtCg00080 and AtCg00220 and AtCg00270 and AtCg00300 and AtCg00550 and AtCg00560 and AtCg00570 and AtCg00580 and AtCg00690 and AtCg00700 and ATZin9_1G15510 and ATZin9_1G42340 and ATZin9_1G59980 and ATZin9_1G70640 and ATZin9_2G15290 and ATZin9_2G30920 and ATZin9_3G30300 and ATZin9_4G28790 and ATZin9_5G64690 | -
photosystem II | 2 H2O, water [chloroplast] + 4 H+, proton [chloroplast] + 4 Photon [chloroplast] + 2 Plastoquinone-9 [chloroplast] + 0.00585607 prot_G00178 [chloroplast] + 0.00847227 prot_G00239 [chloroplast] + 0.0043989 prot_G00309 [chloroplast] + 0.00851752 prot_G00338 [chloroplast] + 0.00354605 prot_G00453 [chloroplast] + 0.00411388 prot_G00557 [chloroplast] + 0.00334461 prot_G00950 [chloroplast] + 0.00721216 prot_G01160 [chloroplast] + 0.0106338 prot_G01351 [chloroplast] + 0.0118793 prot_G01639 [chloroplast] + 0.0033811 prot_G01668 [chloroplast] + 0.0170967 prot_G01684 [chloroplast] + 0.0254697 prot_G01688 [chloroplast] + 0.0144323 prot_P56761 [chloroplast] + 0.00342562 prot_P56779 [chloroplast] + 0.00150243 prot_P56781 [chloroplast] + 0.0025454 prot_P56782 [chloroplast] + 0.00239724 prot_P56790 [chloroplast] + 0.00163125 prot_P60129 [chloroplast] + 0.00139477 prot_P61839 [chloroplast] + 0.00161446 prot_P62095 [chloroplast] + 0.00152104 prot_P62100 [chloroplast] + 0.00138054 prot_P62109 [chloroplast] + 0.00172321 prot_P62113 [chloroplast] → O2, oxygen [chloroplast] + 4 H+, proton [thylakoidLumen] + 2 Plastoquinol-9 [chloroplast] | several | 1.10.3.9 | ATZin9_CG10200 and ATZin9_CG10330 and ATZin9_CG10790 and ATZin9_CG11200 and AtCg00070 and AtCg00080 and AtCg00220 and AtCg00270 and AtCg00300 and AtCg00550 and AtCg00560 and AtCg00570 and AtCg00580 and AtCg00690 and AtCg00700 and ATZin9_1G15510 and ATZin9_1G42340 and ATZin9_1G59980 and ATZin9_1G70640 and ATZin9_2G15290 and ATZin9_2G30920 and ATZin9_3G30300 and ATZin9_4G28790 and ATZin9_5G64690 | -
photosystem II | 2 H2O, water [chloroplast] + 4 H+, proton [chloroplast] + 4 Photon [chloroplast] + 2 Plastoquinone-9 [chloroplast] + 0.00585607 prot_G00178 [chloroplast] + 0.00847227 prot_G00239 [chloroplast] + 0.0043989 prot_G00309 [chloroplast] + 0.00851752 prot_G00338 [chloroplast] + 0.00354605 prot_G00453 [chloroplast] + 0.00411388 prot_G00557 [chloroplast] + 0.00334461 prot_G00950 [chloroplast] + 0.00721216 prot_G01160 [chloroplast] + 0.0106338 prot_G01351 [chloroplast] + 0.0033811 prot_G01624 [chloroplast] + 0.0118793 prot_G01639 [chloroplast] + 0.0254697 prot_G01688 [chloroplast] + 0.0170967 prot_G01689 [chloroplast] + 0.0144323 prot_P56761 [chloroplast] + 0.00342562 prot_P56779 [chloroplast] + 0.00150243 prot_P56781 [chloroplast] + 0.0025454 prot_P56782 [chloroplast] + 0.00239724 prot_P56790 [chloroplast] + 0.00163125 prot_P60129 [chloroplast] + 0.00139477 prot_P61839 [chloroplast] + 0.00161446 prot_P62095 [chloroplast] + 0.00152104 prot_P62100 [chloroplast] + 0.00138054 prot_P62109 [chloroplast] + 0.00172321 prot_P62113 [chloroplast] → O2, oxygen [chloroplast] + 4 H+, proton [thylakoidLumen] + 2 Plastoquinol-9 [chloroplast] | several | 1.10.3.9 | ATZin9_CG10200 and ATZin9_CG10320 and ATZin9_CG10800 and ATZin9_CG11200 and AtCg00070 and AtCg00080 and AtCg00220 and AtCg00270 and AtCg00300 and AtCg00550 and AtCg00560 and AtCg00570 and AtCg00580 and AtCg00690 and AtCg00700 and ATZin9_1G15510 and ATZin9_1G42340 and ATZin9_1G59980 and ATZin9_1G70640 and ATZin9_2G15290 and ATZin9_2G30920 and ATZin9_3G30300 and ATZin9_4G28790 and ATZin9_5G64690 | -
photosystem II | 2 H2O, water [chloroplast] + 4 H+, proton [chloroplast] + 4 Photon [chloroplast] + 2 Plastoquinone-9 [chloroplast] + 0.00585607 prot_G00178 [chloroplast] + 0.00847227 prot_G00239 [chloroplast] + 0.0043989 prot_G00309 [chloroplast] + 0.00851752 prot_G00338 [chloroplast] + 0.00354605 prot_G00453 [chloroplast] + 0.00411388 prot_G00557 [chloroplast] + 0.00334461 prot_G00950 [chloroplast] + 0.00721216 prot_G01160 [chloroplast] + 0.0106338 prot_G01351 [chloroplast] + 0.0170967 prot_G01575 [chloroplast] + 0.0230915 prot_G01582 [chloroplast] + 0.0118793 prot_G01639 [chloroplast] + 0.0033811 prot_G01668 [chloroplast] + 0.0144323 prot_P56761 [chloroplast] + 0.00342562 prot_P56779 [chloroplast] + 0.00150243 prot_P56781 [chloroplast] + 0.0025454 prot_P56782 [chloroplast] + 0.00239724 prot_P56790 [chloroplast] + 0.00163125 prot_P60129 [chloroplast] + 0.00139477 prot_P61839 [chloroplast] + 0.00161446 prot_P62095 [chloroplast] + 0.00152104 prot_P62100 [chloroplast] + 0.00138054 prot_P62109 [chloroplast] + 0.00172321 prot_P62113 [chloroplast] → O2, oxygen [chloroplast] + 4 H+, proton [thylakoidLumen] + 2 Plastoquinol-9 [chloroplast] | several | 1.10.3.9 | ATZin9_CG10330 and ATZin9_CG10440 and ATZin9_CG10540 and ATZin9_CG11200 and AtCg00070 and AtCg00080 and AtCg00220 and AtCg00270 and AtCg00300 and AtCg00550 and AtCg00560 and AtCg00570 and AtCg00580 and AtCg00690 and AtCg00700 and ATZin9_1G15510 and ATZin9_1G42340 and ATZin9_1G59980 and ATZin9_1G70640 and ATZin9_2G15290 and ATZin9_2G30920 and ATZin9_3G30300 and ATZin9_4G28790 and ATZin9_5G64690 | -
photosystem II | 2 H2O, water [chloroplast] + 4 H+, proton [chloroplast] + 4 Photon [chloroplast] + 2 Plastoquinone-9 [chloroplast] + 0.00585607 prot_G00178 [chloroplast] + 0.00847227 prot_G00239 [chloroplast] + 0.0043989 prot_G00309 [chloroplast] + 0.00851752 prot_G00338 [chloroplast] + 0.00354605 prot_G00453 [chloroplast] + 0.00411388 prot_G00557 [chloroplast] + 0.00334461 prot_G00950 [chloroplast] + 0.00721216 prot_G01160 [chloroplast] + 0.0106338 prot_G01351 [chloroplast] + 0.0230915 prot_G01582 [chloroplast] + 0.0118793 prot_G01639 [chloroplast] + 0.0033811 prot_G01680 [chloroplast] + 0.0170967 prot_G01689 [chloroplast] + 0.0144323 prot_P56761 [chloroplast] + 0.00342562 prot_P56779 [chloroplast] + 0.00150243 prot_P56781 [chloroplast] + 0.0025454 prot_P56782 [chloroplast] + 0.00239724 prot_P56790 [chloroplast] + 0.00163125 prot_P60129 [chloroplast] + 0.00139477 prot_P61839 [chloroplast] + 0.00161446 prot_P62095 [chloroplast] + 0.00152104 prot_P62100 [chloroplast] + 0.00138054 prot_P62109 [chloroplast] + 0.00172321 prot_P62113 [chloroplast] → O2, oxygen [chloroplast] + 4 H+, proton [thylakoidLumen] + 2 Plastoquinol-9 [chloroplast] | several | 1.10.3.9 | ATZin9_CG10320 and ATZin9_CG10440 and ATZin9_CG10550 and ATZin9_CG11200 and AtCg00070 and AtCg00080 and AtCg00220 and AtCg00270 and AtCg00300 and AtCg00550 and AtCg00560 and AtCg00570 and AtCg00580 and AtCg00690 and AtCg00700 and ATZin9_1G15510 and ATZin9_1G42340 and ATZin9_1G59980 and ATZin9_1G70640 and ATZin9_2G15290 and ATZin9_2G30920 and ATZin9_3G30300 and ATZin9_4G28790 and ATZin9_5G64690 | -
photosystem II | 2 H2O, water [chloroplast] + 4 H+, proton [chloroplast] + 4 Photon [chloroplast] + 2 Plastoquinone-9 [chloroplast] + 0.00585607 prot_G00178 [chloroplast] + 0.00847227 prot_G00239 [chloroplast] + 0.0043989 prot_G00309 [chloroplast] + 0.00851752 prot_G00338 [chloroplast] + 0.00354605 prot_G00453 [chloroplast] + 0.00411388 prot_G00557 [chloroplast] + 0.00334461 prot_G00950 [chloroplast] + 0.00721216 prot_G01160 [chloroplast] + 0.0106338 prot_G01351 [chloroplast] + 0.0170967 prot_G01575 [chloroplast] + 0.0118793 prot_G01639 [chloroplast] + 0.0033811 prot_G01680 [chloroplast] + 0.0254697 prot_G01688 [chloroplast] + 0.0144323 prot_P56761 [chloroplast] + 0.00342562 prot_P56779 [chloroplast] + 0.00150243 prot_P56781 [chloroplast] + 0.0025454 prot_P56782 [chloroplast] + 0.00239724 prot_P56790 [chloroplast] + 0.00163125 prot_P60129 [chloroplast] + 0.00139477 prot_P61839 [chloroplast] + 0.00161446 prot_P62095 [chloroplast] + 0.00152104 prot_P62100 [chloroplast] + 0.00138054 prot_P62109 [chloroplast] + 0.00172321 prot_P62113 [chloroplast] → O2, oxygen [chloroplast] + 4 H+, proton [thylakoidLumen] + 2 Plastoquinol-9 [chloroplast] | several | 1.10.3.9 | ATZin9_CG10200 and ATZin9_CG10540 and ATZin9_CG10550 and ATZin9_CG11200 and AtCg00070 and AtCg00080 and AtCg00220 and AtCg00270 and AtCg00300 and AtCg00550 and AtCg00560 and AtCg00570 and AtCg00580 and AtCg00690 and AtCg00700 and ATZin9_1G15510 and ATZin9_1G42340 and ATZin9_1G59980 and ATZin9_1G70640 and ATZin9_2G15290 and ATZin9_2G30920 and ATZin9_3G30300 and ATZin9_4G28790 and ATZin9_5G64690 | -
photosystem II | 2 H2O, water [chloroplast] + 4 H+, proton [chloroplast] + 4 Photon [chloroplast] + 2 Plastoquinone-9 [chloroplast] + 0.00585607 prot_G00178 [chloroplast] + 0.00847227 prot_G00239 [chloroplast] + 0.0043989 prot_G00309 [chloroplast] + 0.00851752 prot_G00338 [chloroplast] + 0.00354605 prot_G00453 [chloroplast] + 0.00411388 prot_G00557 [chloroplast] + 0.00334461 prot_G00950 [chloroplast] + 0.00721216 prot_G01160 [chloroplast] + 0.0106338 prot_G01351 [chloroplast] + 0.0118793 prot_G01629 [chloroplast] + 0.0033811 prot_G01668 [chloroplast] + 0.0170967 prot_G01684 [chloroplast] + 0.0254697 prot_G01688 [chloroplast] + 0.0144323 prot_P56761 [chloroplast] + 0.00342562 prot_P56779 [chloroplast] + 0.00150243 prot_P56781 [chloroplast] + 0.0025454 prot_P56782 [chloroplast] + 0.00239724 prot_P56790 [chloroplast] + 0.00163125 prot_P60129 [chloroplast] + 0.00139477 prot_P61839 [chloroplast] + 0.00161446 prot_P62095 [chloroplast] + 0.00152104 prot_P62100 [chloroplast] + 0.00138054 prot_P62109 [chloroplast] + 0.00172321 prot_P62113 [chloroplast] → O2, oxygen [chloroplast] + 4 H+, proton [thylakoidLumen] + 2 Plastoquinol-9 [chloroplast] | several | 1.10.3.9 | ATZin9_CG10200 and ATZin9_CG10330 and ATZin9_CG10790 and ATZin9_CG11140 and AtCg00070 and AtCg00080 and AtCg00220 and AtCg00270 and AtCg00300 and AtCg00550 and AtCg00560 and AtCg00570 and AtCg00580 and AtCg00690 and AtCg00700 and ATZin9_1G15510 and ATZin9_1G42340 and ATZin9_1G59980 and ATZin9_1G70640 and ATZin9_2G15290 and ATZin9_2G30920 and ATZin9_3G30300 and ATZin9_4G28790 and ATZin9_5G64690 | -
photosystem II | 2 H2O, water [chloroplast] + 4 H+, proton [chloroplast] + 4 Photon [chloroplast] + 2 Plastoquinone-9 [chloroplast] + 0.00585607 prot_G00178 [chloroplast] + 0.00847227 prot_G00239 [chloroplast] + 0.0043989 prot_G00309 [chloroplast] + 0.00851752 prot_G00338 [chloroplast] + 0.00354605 prot_G00453 [chloroplast] + 0.00411388 prot_G00557 [chloroplast] + 0.00334461 prot_G00950 [chloroplast] + 0.00721216 prot_G01160 [chloroplast] + 0.0106338 prot_G01351 [chloroplast] + 0.0033811 prot_G01624 [chloroplast] + 0.0118793 prot_G01629 [chloroplast] + 0.0254697 prot_G01688 [chloroplast] + 0.0170967 prot_G01689 [chloroplast] + 0.0144323 prot_P56761 [chloroplast] + 0.00342562 prot_P56779 [chloroplast] + 0.00150243 prot_P56781 [chloroplast] + 0.0025454 prot_P56782 [chloroplast] + 0.00239724 prot_P56790 [chloroplast] + 0.00163125 prot_P60129 [chloroplast] + 0.00139477 prot_P61839 [chloroplast] + 0.00161446 prot_P62095 [chloroplast] + 0.00152104 prot_P62100 [chloroplast] + 0.00138054 prot_P62109 [chloroplast] + 0.00172321 prot_P62113 [chloroplast] → O2, oxygen [chloroplast] + 4 H+, proton [thylakoidLumen] + 2 Plastoquinol-9 [chloroplast] | several | 1.10.3.9 | ATZin9_CG10200 and ATZin9_CG10320 and ATZin9_CG10800 and ATZin9_CG11140 and AtCg00070 and AtCg00080 and AtCg00220 and AtCg00270 and AtCg00300 and AtCg00550 and AtCg00560 and AtCg00570 and AtCg00580 and AtCg00690 and AtCg00700 and ATZin9_1G15510 and ATZin9_1G42340 and ATZin9_1G59980 and ATZin9_1G70640 and ATZin9_2G15290 and ATZin9_2G30920 and ATZin9_3G30300 and ATZin9_4G28790 and ATZin9_5G64690 | -
photosystem II | 2 H2O, water [chloroplast] + 4 H+, proton [chloroplast] + 4 Photon [chloroplast] + 2 Plastoquinone-9 [chloroplast] + 0.00585607 prot_G00178 [chloroplast] + 0.00847227 prot_G00239 [chloroplast] + 0.0043989 prot_G00309 [chloroplast] + 0.00851752 prot_G00338 [chloroplast] + 0.00354605 prot_G00453 [chloroplast] + 0.00411388 prot_G00557 [chloroplast] + 0.00334461 prot_G00950 [chloroplast] + 0.00721216 prot_G01160 [chloroplast] + 0.0106338 prot_G01351 [chloroplast] + 0.0170967 prot_G01575 [chloroplast] + 0.0230915 prot_G01582 [chloroplast] + 0.0118793 prot_G01629 [chloroplast] + 0.0033811 prot_G01668 [chloroplast] + 0.0144323 prot_P56761 [chloroplast] + 0.00342562 prot_P56779 [chloroplast] + 0.00150243 prot_P56781 [chloroplast] + 0.0025454 prot_P56782 [chloroplast] + 0.00239724 prot_P56790 [chloroplast] + 0.00163125 prot_P60129 [chloroplast] + 0.00139477 prot_P61839 [chloroplast] + 0.00161446 prot_P62095 [chloroplast] + 0.00152104 prot_P62100 [chloroplast] + 0.00138054 prot_P62109 [chloroplast] + 0.00172321 prot_P62113 [chloroplast] → O2, oxygen [chloroplast] + 4 H+, proton [thylakoidLumen] + 2 Plastoquinol-9 [chloroplast] | several | 1.10.3.9 | ATZin9_CG10330 and ATZin9_CG10440 and ATZin9_CG10540 and ATZin9_CG11140 and AtCg00070 and AtCg00080 and AtCg00220 and AtCg00270 and AtCg00300 and AtCg00550 and AtCg00560 and AtCg00570 and AtCg00580 and AtCg00690 and AtCg00700 and ATZin9_1G15510 and ATZin9_1G42340 and ATZin9_1G59980 and ATZin9_1G70640 and ATZin9_2G15290 and ATZin9_2G30920 and ATZin9_3G30300 and ATZin9_4G28790 and ATZin9_5G64690 | -
photosystem II | 2 H2O, water [chloroplast] + 4 H+, proton [chloroplast] + 4 Photon [chloroplast] + 2 Plastoquinone-9 [chloroplast] + 0.00585607 prot_G00178 [chloroplast] + 0.00847227 prot_G00239 [chloroplast] + 0.0043989 prot_G00309 [chloroplast] + 0.00851752 prot_G00338 [chloroplast] + 0.00354605 prot_G00453 [chloroplast] + 0.00411388 prot_G00557 [chloroplast] + 0.00334461 prot_G00950 [chloroplast] + 0.00721216 prot_G01160 [chloroplast] + 0.0106338 prot_G01351 [chloroplast] + 0.0230915 prot_G01582 [chloroplast] + 0.0033811 prot_G01628 [chloroplast] + 0.0118793 prot_G01629 [chloroplast] + 0.0170967 prot_G01663 [chloroplast] + 0.0144323 prot_P56761 [chloroplast] + 0.00342562 prot_P56779 [chloroplast] + 0.00150243 prot_P56781 [chloroplast] + 0.0025454 prot_P56782 [chloroplast] + 0.00239724 prot_P56790 [chloroplast] + 0.00163125 prot_P60129 [chloroplast] + 0.00139477 prot_P61839 [chloroplast] + 0.00161446 prot_P62095 [chloroplast] + 0.00152104 prot_P62100 [chloroplast] + 0.00138054 prot_P62109 [chloroplast] + 0.00172321 prot_P62113 [chloroplast] → O2, oxygen [chloroplast] + 4 H+, proton [thylakoidLumen] + 2 Plastoquinol-9 [chloroplast] | several | 1.10.3.9 | ATZin9_CG10440 and ATZin9_CG10860 and ATZin9_CG10870 and ATZin9_CG11140 and AtCg00070 and AtCg00080 and AtCg00220 and AtCg00270 and AtCg00300 and AtCg00550 and AtCg00560 and AtCg00570 and AtCg00580 and AtCg00690 and AtCg00700 and ATZin9_1G15510 and ATZin9_1G42340 and ATZin9_1G59980 and ATZin9_1G70640 and ATZin9_2G15290 and ATZin9_2G30920 and ATZin9_3G30300 and ATZin9_4G28790 and ATZin9_5G64690 | -
photosystem II | 2 H2O, water [chloroplast] + 4 H+, proton [chloroplast] + 4 Photon [chloroplast] + 2 Plastoquinone-9 [chloroplast] + 0.00585607 prot_G00178 [chloroplast] + 0.00847227 prot_G00239 [chloroplast] + 0.0043989 prot_G00309 [chloroplast] + 0.00851752 prot_G00338 [chloroplast] + 0.00354605 prot_G00453 [chloroplast] + 0.00411388 prot_G00557 [chloroplast] + 0.00334461 prot_G00950 [chloroplast] + 0.00721216 prot_G01160 [chloroplast] + 0.0106338 prot_G01351 [chloroplast] + 0.0230915 prot_G01582 [chloroplast] + 0.0118793 prot_G01629 [chloroplast] + 0.0033811 prot_G01680 [chloroplast] + 0.0170967 prot_G01689 [chloroplast] + 0.0144323 prot_P56761 [chloroplast] + 0.00342562 prot_P56779 [chloroplast] + 0.00150243 prot_P56781 [chloroplast] + 0.0025454 prot_P56782 [chloroplast] + 0.00239724 prot_P56790 [chloroplast] + 0.00163125 prot_P60129 [chloroplast] + 0.00139477 prot_P61839 [chloroplast] + 0.00161446 prot_P62095 [chloroplast] + 0.00152104 prot_P62100 [chloroplast] + 0.00138054 prot_P62109 [chloroplast] + 0.00172321 prot_P62113 [chloroplast] → O2, oxygen [chloroplast] + 4 H+, proton [thylakoidLumen] + 2 Plastoquinol-9 [chloroplast] | several | 1.10.3.9 | ATZin9_CG10320 and ATZin9_CG10440 and ATZin9_CG10550 and ATZin9_CG11140 and AtCg00070 and AtCg00080 and AtCg00220 and AtCg00270 and AtCg00300 and AtCg00550 and AtCg00560 and AtCg00570 and AtCg00580 and AtCg00690 and AtCg00700 and ATZin9_1G15510 and ATZin9_1G42340 and ATZin9_1G59980 and ATZin9_1G70640 and ATZin9_2G15290 and ATZin9_2G30920 and ATZin9_3G30300 and ATZin9_4G28790 and ATZin9_5G64690 | -
photosystem II | 2 H2O, water [chloroplast] + 4 H+, proton [chloroplast] + 4 Photon [chloroplast] + 2 Plastoquinone-9 [chloroplast] + 0.00585607 prot_G00178 [chloroplast] + 0.00847227 prot_G00239 [chloroplast] + 0.0043989 prot_G00309 [chloroplast] + 0.00851752 prot_G00338 [chloroplast] + 0.00354605 prot_G00453 [chloroplast] + 0.00411388 prot_G00557 [chloroplast] + 0.00334461 prot_G00950 [chloroplast] + 0.00721216 prot_G01160 [chloroplast] + 0.0106338 prot_G01351 [chloroplast] + 0.0230915 prot_G01582 [chloroplast] + 0.0118793 prot_G01598 [chloroplast] + 0.0170967 prot_G01652 [chloroplast] + 0.0033811 prot_G01681 [chloroplast] + 0.0144323 prot_P56761 [chloroplast] + 0.00342562 prot_P56779 [chloroplast] + 0.00150243 prot_P56781 [chloroplast] + 0.0025454 prot_P56782 [chloroplast] + 0.00239724 prot_P56790 [chloroplast] + 0.00163125 prot_P60129 [chloroplast] + 0.00139477 prot_P61839 [chloroplast] + 0.00161446 prot_P62095 [chloroplast] + 0.00152104 prot_P62100 [chloroplast] + 0.00138054 prot_P62109 [chloroplast] + 0.00172321 prot_P62113 [chloroplast] → O2, oxygen [chloroplast] + 4 H+, proton [thylakoidLumen] + 2 Plastoquinol-9 [chloroplast] | several | 1.10.3.9 | ATZin9_CG10140 and ATZin9_CG10440 and ATZin9_CG10930 and ATZin9_CG10940 and AtCg00070 and AtCg00080 and AtCg00220 and AtCg00270 and AtCg00300 and AtCg00550 and AtCg00560 and AtCg00570 and AtCg00580 and AtCg00690 and AtCg00700 and ATZin9_1G15510 and ATZin9_1G42340 and ATZin9_1G59980 and ATZin9_1G70640 and ATZin9_2G15290 and ATZin9_2G30920 and ATZin9_3G30300 and ATZin9_4G28790 and ATZin9_5G64690 | -
photosystem II | 2 H2O, water [chloroplast] + 4 H+, proton [chloroplast] + 4 Photon [chloroplast] + 2 Plastoquinone-9 [chloroplast] + 0.00585607 prot_G00178 [chloroplast] + 0.00847227 prot_G00239 [chloroplast] + 0.0043989 prot_G00309 [chloroplast] + 0.00851752 prot_G00338 [chloroplast] + 0.00354605 prot_G00453 [chloroplast] + 0.00411388 prot_G00557 [chloroplast] + 0.00334461 prot_G00950 [chloroplast] + 0.00721216 prot_G01160 [chloroplast] + 0.0106338 prot_G01351 [chloroplast] + 0.0170967 prot_G01575 [chloroplast] + 0.0118793 prot_G01629 [chloroplast] + 0.0033811 prot_G01680 [chloroplast] + 0.0254697 prot_G01688 [chloroplast] + 0.0144323 prot_P56761 [chloroplast] + 0.00342562 prot_P56779 [chloroplast] + 0.00150243 prot_P56781 [chloroplast] + 0.0025454 prot_P56782 [chloroplast] + 0.00239724 prot_P56790 [chloroplast] + 0.00163125 prot_P60129 [chloroplast] + 0.00139477 prot_P61839 [chloroplast] + 0.00161446 prot_P62095 [chloroplast] + 0.00152104 prot_P62100 [chloroplast] + 0.00138054 prot_P62109 [chloroplast] + 0.00172321 prot_P62113 [chloroplast] → O2, oxygen [chloroplast] + 4 H+, proton [thylakoidLumen] + 2 Plastoquinol-9 [chloroplast] | several | 1.10.3.9 | ATZin9_CG10200 and ATZin9_CG10540 and ATZin9_CG10550 and ATZin9_CG11140 and AtCg00070 and AtCg00080 and AtCg00220 and AtCg00270 and AtCg00300 and AtCg00550 and AtCg00560 and AtCg00570 and AtCg00580 and AtCg00690 and AtCg00700 and ATZin9_1G15510 and ATZin9_1G42340 and ATZin9_1G59980 and ATZin9_1G70640 and ATZin9_2G15290 and ATZin9_2G30920 and ATZin9_3G30300 and ATZin9_4G28790 and ATZin9_5G64690 | -